One subsystem of Lactobacillus parabuchneri strain DSM 15352 (Tjmoutinho/Lactobacillus), a genome-scale metabolic model of Lentilactobacillus parabuchneri: 101 reactions and 100 genes.
The model file names no subsystems; reactions are grouped by the subsystem or pathway that their identifiers have in BiGG, VMH, KEGG or MetaCyc, so a group may be only a fragment of its pathway.

- 2 H+ [cytosol] + H2 [cytosol] + Ubiquinone-8 [cytosol] → 2 H+ [extracellular] + Ubiquinol-8 [cytosol]. hydrogenase (ubiquinone-8: 2 protons) (EC 1.18.99.1), encoded by 152331_._3_._peg_._2331.
- H2O [cytosol] + ATP [cytosol] + L-methionine R-oxide [extracellular] → ADP [cytosol] + Phosphate [cytosol] + H+ [cytosol] + L-methionine R-oxide [cytosol]. L-methionine R-oxide transport via ABC system, encoded by (152331_._3_._peg_._1334 or 152331_._3_._peg_._693) and (152331_._3_._peg_._1335 or 152331_._3_._peg_._694).
- H2O [cytosol] + ATP [cytosol] + Pb [cytosol] → ADP [cytosol] + Phosphate [cytosol] + H+ [cytosol] + Pb [extracellular]. Lead (Pb+2) ABC transporter, encoded by 152331_._3_._peg_._119 or 152331_._3_._peg_._1797 or 152331_._3_._peg_._1972 or 152331_._3_._peg_._2208 or 152331_._3_._peg_._50 or 152331_._3_._peg_._64 or 152331_._3_._peg_._754.
- Glycine [extracellular] + H+ [extracellular] ⇌ Glycine [cytosol] + H+ [cytosol]. glycine transport in/out via proton symport (EC 2.A.3.1.-), encoded by 152331_._3_._peg_._617 or 152331_._3_._peg_._807 or 152331_._3_._peg_._987.
- H2O [cytosol] + ATP [cytosol] + L-alanylglycine [extracellular] → ADP [cytosol] + Phosphate [cytosol] + H+ [cytosol] + L-alanylglycine [cytosol]. oligopeptide-transporting ATPase (EC 3.6.3.23, 3.A.1.5.-), encoded by (152331_._3_._peg_._1773 or 152331_._3_._peg_._2172) or (152331_._3_._peg_._1771 or 152331_._3_._peg_._2174) or (152331_._3_._peg_._1772 or 152331_._3_._peg_._2171) or (152331_._3_._peg_._1269 or 152331_._3_._peg_._1276 or 152331_._3_._peg_._1305 or 152331_._3_._peg_._1350 or 152331_._3_._peg_._144 or 152331_._3_._peg_._1591 or 152331_._3_._peg_._1768 or 152331_._3_._peg_._1769 or 152331_._3_._peg_._1981 or 152331_._3_._peg_._2046 or 152331_._3_._peg_._2069 or 152331_._3_._peg_._2175 or 152331_._3_._peg_._874 or 152331_._3_._peg_._959).
- H2O [cytosol] + ATP [cytosol] + ala-L-Thr-L [extracellular] → ADP [cytosol] + Phosphate [cytosol] + H+ [cytosol] + ala-L-Thr-L [cytosol]. Dipeptide transport via ABC system (ala-thr) (EC 3.A.1.5.-), encoded by (152331_._3_._peg_._1773 or 152331_._3_._peg_._2172) or (152331_._3_._peg_._1771 or 152331_._3_._peg_._2174) or (152331_._3_._peg_._1772 or 152331_._3_._peg_._2171) or (152331_._3_._peg_._1269 or 152331_._3_._peg_._1276 or 152331_._3_._peg_._1305 or 152331_._3_._peg_._1350 or 152331_._3_._peg_._144 or 152331_._3_._peg_._1591 or 152331_._3_._peg_._1768 or 152331_._3_._peg_._1769 or 152331_._3_._peg_._1981 or 152331_._3_._peg_._2046 or 152331_._3_._peg_._2069 or 152331_._3_._peg_._2175 or 152331_._3_._peg_._874 or 152331_._3_._peg_._959).
- H2O [cytosol] + ATP [cytosol] + ala-L-glu-L [extracellular] → ADP [cytosol] + Phosphate [cytosol] + H+ [cytosol] + ala-L-glu-L [cytosol]. Dipeptide transport via ABC system (ala-glu) (EC 3.A.1.5.-), encoded by (152331_._3_._peg_._1773 or 152331_._3_._peg_._2172) or (152331_._3_._peg_._1771 or 152331_._3_._peg_._2174) or (152331_._3_._peg_._1772 or 152331_._3_._peg_._2171) or (152331_._3_._peg_._1269 or 152331_._3_._peg_._1276 or 152331_._3_._peg_._1305 or 152331_._3_._peg_._1350 or 152331_._3_._peg_._144 or 152331_._3_._peg_._1591 or 152331_._3_._peg_._1768 or 152331_._3_._peg_._1769 or 152331_._3_._peg_._1981 or 152331_._3_._peg_._2046 or 152331_._3_._peg_._2069 or 152331_._3_._peg_._2175 or 152331_._3_._peg_._874 or 152331_._3_._peg_._959).
- Phosphoenolpyruvate [cytosol] + Salicin [extracellular] ⇌ Pyruvate [cytosol] + Salicin-6P [cytosol]. salicin transport via PEP:Pyr PTS, encoded by 152331_._3_._peg_._1965.
- Phosphoenolpyruvate [cytosol] + GLUM [extracellular] ⇌ Pyruvate [cytosol] + D-Glucosamine phosphate [cytosol]. D-glucosamine transport via PEP:Pyr PTS, encoded by 152331_._3_._peg_._1965.
- Phosphoenolpyruvate [cytosol] + D-Fructose [extracellular] ⇌ Pyruvate [cytosol] + D-fructose-1-phosphate [cytosol]. D-fructose transport via PEP:Pyr PTS, encoded by 152331_._3_._peg_._1965.
- Phosphoenolpyruvate [cytosol] + D-Mannitol [extracellular] ⇌ Pyruvate [cytosol] + D-mannitol-1-phosphate [cytosol]. mannitol transport via PEP:Pyr PTS, encoded by 152331_._3_._peg_._1965.
- Phosphoenolpyruvate [cytosol] + Maltose [extracellular] ⇌ Pyruvate [cytosol] + maltose-6-phosphate [cytosol]. maltose transport via PEP:Pyr PTS, encoded by 152331_._3_._peg_._1965.
- Phosphoenolpyruvate [cytosol] + Sucrose [extracellular] ⇌ Pyruvate [cytosol] + 6-Phosphosucrose [cytosol]. sucrose transport via PEP:Pyr PTS, encoded by 152331_._3_._peg_._1965 and 152331_._3_._peg_._856 and 152331_._3_._peg_._856.
- Phosphoenolpyruvate [cytosol] + Dulcose [extracellular] ⇌ Pyruvate [cytosol] + Galactitol 1-phosphate [cytosol]. Galactitol transport via PEP:Pyr PTS, encoded by 152331_._3_._peg_._1965.
- Phosphoenolpyruvate [cytosol] + N-Acetyl-D-glucosamine [extracellular] ⇌ Pyruvate [cytosol] + N-Acetyl-D-glucosamine 6-phosphate [cytosol]. N-Acetyl-D-glucosamine transport via PEP:Pyr PTS, encoded by 152331_._3_._peg_._1965.
- Phosphoenolpyruvate [cytosol] + Ursin [extracellular] ⇌ Pyruvate [cytosol] + Arbutin-6P [cytosol]. arbutin transport via PEP:Pyr PTS, encoded by 152331_._3_._peg_._1965.
- Phosphoenolpyruvate [cytosol] + Sorbitol [extracellular] ⇌ Pyruvate [cytosol] + Sorbitol 6-phosphate [cytosol]. D-sorbitol transport via PEP:Pyr PTS, encoded by 152331_._3_._peg_._1965.
- Phosphoenolpyruvate [cytosol] + D-Mannose [extracellular] ⇌ Pyruvate [cytosol] + D-mannose-6-phosphate [cytosol]. D-mannose transport via PEP:Pyr PTS, encoded by 152331_._3_._peg_._259 or (152331_._3_._peg_._1965 and 152331_._3_._peg_._260 and 152331_._3_._peg_._261 and 152331_._3_._peg_._261).
- D-Glucose [extracellular] + Phosphoenolpyruvate [cytosol] ⇌ Pyruvate [cytosol] + D-glucose-6-phosphate [cytosol]. D-glucose transport via PEP:Pyr PTS, encoded by 152331_._3_._peg_._1965.
- Phosphoenolpyruvate [cytosol] + TRHL [extracellular] ⇌ Pyruvate [cytosol] + Trehalose 6-phosphate [cytosol]. trehalose transport via PEP:Pyr PTS, encoded by 152331_._3_._peg_._1965.
- H2O [cytosol] + ATP [cytosol] + Cd2+ [cytosol] → ADP [cytosol] + Phosphate [cytosol] + H+ [cytosol] + Cd2+ [extracellular]. Cadmium-translocating P-type ATPase (EC 3.6.3.3, 3.6.3.46, 3.A.3.-.-), encoded by 152331_._3_._peg_._119 or 152331_._3_._peg_._1797 or 152331_._3_._peg_._1972 or 152331_._3_._peg_._2208 or 152331_._3_._peg_._50 or 152331_._3_._peg_._64 or 152331_._3_._peg_._754.
- H2O [cytosol] + ATP [cytosol] + Glycerol-3-phosphate [extracellular] → ADP [cytosol] + Phosphate [cytosol] + H+ [cytosol] + Glycerol-3-phosphate [cytosol]. ATP phosphohydrolase (glycerol-3-phosphate-importing) (EC 3.6.3.20, 7.6.2.j), encoded by 152331_._3_._peg_._1284 or 152331_._3_._peg_._1282 or 152331_._3_._peg_._1283.
- H2O [cytosol] → H2O [extracellular]. H2Ot5, no gene assigned.
- L-Glutamate [extracellular] + Na+ [extracellular] ⇌ L-Glutamate [cytosol] + Na+ [cytosol]. Na+/glutamate symport, encoded by 152331_._3_._peg_._82.
- NADH [cytosol] + NADP [cytosol] + 2 H+ [extracellular] ⇌ NAD [cytosol] + NADPH [cytosol] + 2 H+ [cytosol]. NAD(P) transhydrogenase (EC 1.6.1.1), encoded by (152331_._3_._peg_._1746 or 152331_._3_._peg_._1747) and 152331_._3_._peg_._1748.
- H+ [extracellular] + L-Arabinose [extracellular] ⇌ H+ [cytosol] + L-Arabinose [cytosol]. L-arabinose transport via proton symport, encoded by 152331_._3_._peg_._1244 or 152331_._3_._peg_._382.
- H2O [cytosol] + ATP [cytosol] + Cys-Gly [extracellular] → ADP [cytosol] + Phosphate [cytosol] + H+ [cytosol] + Cys-Gly [cytosol]. oligopeptide-transporting ATPase (EC 3.6.3.23, 3.A.1.5.-), encoded by (152331_._3_._peg_._1773 or 152331_._3_._peg_._2172) or (152331_._3_._peg_._1771 or 152331_._3_._peg_._2174) or (152331_._3_._peg_._1772 or 152331_._3_._peg_._2171) or (152331_._3_._peg_._1269 or 152331_._3_._peg_._1276 or 152331_._3_._peg_._1305 or 152331_._3_._peg_._1350 or 152331_._3_._peg_._144 or 152331_._3_._peg_._1591 or 152331_._3_._peg_._1768 or 152331_._3_._peg_._1769 or 152331_._3_._peg_._1981 or 152331_._3_._peg_._2046 or 152331_._3_._peg_._2069 or 152331_._3_._peg_._2175 or 152331_._3_._peg_._874 or 152331_._3_._peg_._959).
- H+ [extracellular] + GLCN [extracellular] ⇌ H+ [cytosol] + GLCN [cytosol]. D-gluconate transport via proton symport, reversible, encoded by 152331_._3_._peg_._1935.
- NH3 [extracellular] ⇌ NH3 [cytosol]. Ammonia transport via diffusion, encoded by 152331_._3_._peg_._2250.
- L-Arginine [extracellular] + Ornithine [cytosol] ⇌ L-Arginine [cytosol] + Ornithine [extracellular]. arginine/ornithine antiporter, encoded by 152331_._3_._peg_._1307 or 152331_._3_._peg_._1718 or 152331_._3_._peg_._2392.
- H2O [cytosol] + ATP [cytosol] + Gly-Met [extracellular] → ADP [cytosol] + Phosphate [cytosol] + H+ [cytosol] + Gly-Met [cytosol]. oligopeptide-transporting ATPase (EC 3.6.3.23, 3.A.1.5.-), encoded by (152331_._3_._peg_._1773 or 152331_._3_._peg_._2172) or (152331_._3_._peg_._1771 or 152331_._3_._peg_._2174) or (152331_._3_._peg_._1772 or 152331_._3_._peg_._2171) or (152331_._3_._peg_._1269 or 152331_._3_._peg_._1276 or 152331_._3_._peg_._1305 or 152331_._3_._peg_._1350 or 152331_._3_._peg_._144 or 152331_._3_._peg_._1591 or 152331_._3_._peg_._1768 or 152331_._3_._peg_._1769 or 152331_._3_._peg_._1981 or 152331_._3_._peg_._2046 or 152331_._3_._peg_._2069 or 152331_._3_._peg_._2175 or 152331_._3_._peg_._874 or 152331_._3_._peg_._959).
- H2O [cytosol] + ATP [cytosol] + Phosphate [extracellular] ⇌ ADP [cytosol] + 2 Phosphate [cytosol] + H+ [cytosol]. phosphate-transporting ATPase (EC 3.6.3.27, 3.A.1.7.-, 7.3.2.1), encoded by (152331_._3_._peg_._189 or 152331_._3_._peg_._190 or 152331_._3_._peg_._850 or 152331_._3_._peg_._851) and (152331_._3_._peg_._191 or 152331_._3_._peg_._849) and (152331_._3_._peg_._192 or 152331_._3_._peg_._848) and (152331_._3_._peg_._193 or 152331_._3_._peg_._392 or 152331_._3_._peg_._847).
- H2O [cytosol] + ATP [cytosol] + L-Methionine [extracellular] → ADP [cytosol] + Phosphate [cytosol] + L-Methionine [cytosol] + H+ [cytosol]. nonpolar-amino-acid-transporting ATPase (EC 3.6.3.22), encoded by (152331_._3_._peg_._1334 or 152331_._3_._peg_._693) and (152331_._3_._peg_._1335 or 152331_._3_._peg_._694).
- 0.5 O2 [cytosol] + 2.5 H+ [cytosol] + Ubiquinol-8 [cytosol] → H2O [cytosol] + 2.5 H+ [extracellular] + Ubiquinone-8 [cytosol]. cytochrome oxidase bo3 (ubiquinol-8: 2.5 protons), encoded by 152331_._3_._peg_._2330 and 152331_._3_._peg_._2331.
- H2O [cytosol] + ATP [cytosol] + Zn2+ [extracellular] → ADP [cytosol] + Phosphate [cytosol] + Zn2+ [cytosol] + H+ [cytosol]. zinc transport via ABC system (EC 3.A.1.15.-, 7.2.2.s), encoded by 152331_._3_._peg_._2311.
- H2O [cytosol] + ATP [cytosol] + ala-L-asp-L [extracellular] → ADP [cytosol] + Phosphate [cytosol] + H+ [cytosol] + ala-L-asp-L [cytosol]. oligopeptide-transporting ATPase (EC 3.6.3.23, 3.A.1.5.-), encoded by (152331_._3_._peg_._1773 or 152331_._3_._peg_._2172) or (152331_._3_._peg_._1771 or 152331_._3_._peg_._2174) or (152331_._3_._peg_._1772 or 152331_._3_._peg_._2171) or (152331_._3_._peg_._1269 or 152331_._3_._peg_._1276 or 152331_._3_._peg_._1305 or 152331_._3_._peg_._1350 or 152331_._3_._peg_._144 or 152331_._3_._peg_._1591 or 152331_._3_._peg_._1768 or 152331_._3_._peg_._1769 or 152331_._3_._peg_._1981 or 152331_._3_._peg_._2046 or 152331_._3_._peg_._2069 or 152331_._3_._peg_._2175 or 152331_._3_._peg_._874 or 152331_._3_._peg_._959).
- H2O [cytosol] + ATP [cytosol] + Gly-Phe [extracellular] → ADP [cytosol] + Phosphate [cytosol] + H+ [cytosol] + Gly-Phe [cytosol]. Gly-Phe ABC transporters (EC 3.A.1.5.-), encoded by (152331_._3_._peg_._1773 or 152331_._3_._peg_._2172) or (152331_._3_._peg_._1771 or 152331_._3_._peg_._2174) or (152331_._3_._peg_._1772 or 152331_._3_._peg_._2171) or (152331_._3_._peg_._1269 or 152331_._3_._peg_._1276 or 152331_._3_._peg_._1305 or 152331_._3_._peg_._1350 or 152331_._3_._peg_._144 or 152331_._3_._peg_._1591 or 152331_._3_._peg_._1768 or 152331_._3_._peg_._1769 or 152331_._3_._peg_._1981 or 152331_._3_._peg_._2046 or 152331_._3_._peg_._2069 or 152331_._3_._peg_._2175 or 152331_._3_._peg_._874 or 152331_._3_._peg_._959).
- H+ [extracellular] + D-Serine [extracellular] ⇌ H+ [cytosol] + D-Serine [cytosol]. D-serine transport via proton symport (EC 2.A.3.1.-), encoded by 152331_._3_._peg_._617 or 152331_._3_._peg_._807 or 152331_._3_._peg_._987.
- L-Serine [extracellular] + H+ [extracellular] ⇌ L-Serine [cytosol] + H+ [cytosol]. SERt2 (EC 2.A.42.-.-), encoded by 152331_._3_._peg_._617 or 152331_._3_._peg_._807 or 152331_._3_._peg_._987.
- H+ [extracellular] + Xylose [extracellular] ⇌ H+ [cytosol] + Xylose [cytosol]. D-xylose transport in via proton symport, encoded by (152331_._3_._peg_._1244 or 152331_._3_._peg_._382) or (152331_._3_._peg_._1737 or 152331_._3_._peg_._2549 or 152331_._3_._peg_._375).
- H2O [cytosol] + ATP [cytosol] + D-Methionine [extracellular] → ADP [cytosol] + Phosphate [cytosol] + H+ [cytosol] + D-Methionine [cytosol]. D-methionine transport via ABC system (EC 7.4.2.j), encoded by (152331_._3_._peg_._1334 or 152331_._3_._peg_._693) and (152331_._3_._peg_._1335 or 152331_._3_._peg_._694).
- H2O [cytosol] + ATP [cytosol] + Butyro-betaine [extracellular] → ADP [cytosol] + Phosphate [cytosol] + H+ [cytosol] + Butyro-betaine [cytosol]. Butyro-betaine ABC transport, encoded by (152331_._3_._peg_._1420 or 152331_._3_._peg_._1911 or 152331_._3_._peg_._2199) and (152331_._3_._peg_._1420 or 152331_._3_._peg_._1912 or 152331_._3_._peg_._2199) and 152331_._3_._peg_._1910.
- H2O [cytosol] + ATP [cytosol] + Gly-Cys [extracellular] → ADP [cytosol] + Phosphate [cytosol] + H+ [cytosol] + Gly-Cys [cytosol]. Gly-Cys ABC transporters (EC 3.A.1.5.-), encoded by (152331_._3_._peg_._1773 or 152331_._3_._peg_._2172) or (152331_._3_._peg_._1771 or 152331_._3_._peg_._2174) or (152331_._3_._peg_._1772 or 152331_._3_._peg_._2171) or (152331_._3_._peg_._1269 or 152331_._3_._peg_._1276 or 152331_._3_._peg_._1305 or 152331_._3_._peg_._1350 or 152331_._3_._peg_._144 or 152331_._3_._peg_._1591 or 152331_._3_._peg_._1768 or 152331_._3_._peg_._1769 or 152331_._3_._peg_._1981 or 152331_._3_._peg_._2046 or 152331_._3_._peg_._2069 or 152331_._3_._peg_._2175 or 152331_._3_._peg_._874 or 152331_._3_._peg_._959).
- H+ [extracellular] + XAN [extracellular] ⇌ H+ [cytosol] + XAN [cytosol]. Xanthine ion-coupled transport (EC 2.A.40.-.-), encoded by 152331_._3_._peg_._2016 or 152331_._3_._peg_._2401.
- H2O [cytosol] + ATP [cytosol] + Gly-Gln [extracellular] → ADP [cytosol] + Phosphate [cytosol] + H+ [cytosol] + Gly-Gln [cytosol]. oligopeptide-transporting ATPase (EC 3.6.3.23, 3.A.1.5.-), encoded by (152331_._3_._peg_._1773 or 152331_._3_._peg_._2172) or (152331_._3_._peg_._1771 or 152331_._3_._peg_._2174) or (152331_._3_._peg_._1772 or 152331_._3_._peg_._2171) or (152331_._3_._peg_._1269 or 152331_._3_._peg_._1276 or 152331_._3_._peg_._1305 or 152331_._3_._peg_._1350 or 152331_._3_._peg_._144 or 152331_._3_._peg_._1591 or 152331_._3_._peg_._1768 or 152331_._3_._peg_._1769 or 152331_._3_._peg_._1981 or 152331_._3_._peg_._2046 or 152331_._3_._peg_._2069 or 152331_._3_._peg_._2175 or 152331_._3_._peg_._874 or 152331_._3_._peg_._959).
- H+ [extracellular] + Allantoin [extracellular] ⇌ H+ [cytosol] + Allantoin [cytosol]. allantoin transport in via proton symport, encoded by 152331_._3_._peg_._1486 or 152331_._3_._peg_._2224.
- H+ [extracellular] + Riboflavin [extracellular] ⇌ H+ [cytosol] + Riboflavin [cytosol]. riboflavin transport in via proton symport, encoded by 152331_._3_._peg_._532.
- H+ [extracellular] + D-Alanine [extracellular] ⇌ H+ [cytosol] + D-Alanine [cytosol]. D-alanine transport via proton symport (EC 2.A.3.1.-), encoded by (152331_._3_._peg_._617 or 152331_._3_._peg_._807 or 152331_._3_._peg_._987) or (152331_._3_._peg_._617 or 152331_._3_._peg_._807 or 152331_._3_._peg_._987).
- H+ [extracellular] + Galactose [extracellular] ⇌ H+ [cytosol] + Galactose [cytosol]. D-galactose transport in via proton symport, encoded by 152331_._3_._peg_._1244 or 152331_._3_._peg_._382.
- H+ [extracellular] + Cytosine [extracellular] ⇌ H+ [cytosol] + Cytosine [cytosol]. cytosine transport in via proton symport, encoded by 152331_._3_._peg_._1486 or 152331_._3_._peg_._2224.
- H+ [extracellular] + Thiamin [extracellular] ⇌ H+ [cytosol] + Thiamin [cytosol]. Thiamine transporter, encoded by 152331_._3_._peg_._1486 or 152331_._3_._peg_._2224.
- L-Lysine [extracellular] + H+ [extracellular] ⇌ L-Lysine [cytosol] + H+ [cytosol]. L-lysine reversible transport via proton symport, encoded by 152331_._3_._peg_._1850.
- H2O [cytosol] + ATP [cytosol] + BET [extracellular] → ADP [cytosol] + Phosphate [cytosol] + H+ [cytosol] + BET [cytosol]. Glycine betaine transport via ABC system (EC 3.A.1.12.-), encoded by ((152331_._3_._peg_._1420 or 152331_._3_._peg_._1911 or 152331_._3_._peg_._2199) and (152331_._3_._peg_._1420 or 152331_._3_._peg_._1912 or 152331_._3_._peg_._2199) and 152331_._3_._peg_._1910) or 152331_._3_._peg_._1910.
- H2O [cytosol] + ATP [cytosol] + Gly-Tyr [extracellular] → ADP [cytosol] + Phosphate [cytosol] + H+ [cytosol] + Gly-Tyr [cytosol]. Gly-Try ABC transporters (EC 3.A.1.5.-), encoded by (152331_._3_._peg_._1773 or 152331_._3_._peg_._2172) or (152331_._3_._peg_._1771 or 152331_._3_._peg_._2174) or (152331_._3_._peg_._1772 or 152331_._3_._peg_._2171) or (152331_._3_._peg_._1269 or 152331_._3_._peg_._1276 or 152331_._3_._peg_._1305 or 152331_._3_._peg_._1350 or 152331_._3_._peg_._144 or 152331_._3_._peg_._1591 or 152331_._3_._peg_._1768 or 152331_._3_._peg_._1769 or 152331_._3_._peg_._1981 or 152331_._3_._peg_._2046 or 152331_._3_._peg_._2069 or 152331_._3_._peg_._2175 or 152331_._3_._peg_._874 or 152331_._3_._peg_._959).
- H2O [cytosol] + ATP [cytosol] + fe3 [extracellular] → ADP [cytosol] + Phosphate [cytosol] + H+ [cytosol] + fe3 [cytosol]. ATP phosphohydrolase (ferric-ion-transporting) (EC 3.6.3.30, 7.2.2.e), no gene assigned.
- H+ [cytosol] + Na+ [extracellular] ⇌ H+ [extracellular] + Na+ [cytosol]. Proton sodium antiport, encoded by (152331_._3_._peg_._1751 or 152331_._3_._peg_._865) or (152331_._3_._peg_._1011 or 152331_._3_._peg_._1455 or 152331_._3_._peg_._899) or (152331_._3_._peg_._1011 or 152331_._3_._peg_._1455 or 152331_._3_._peg_._899).
- Mn2+ [extracellular] + H+ [extracellular] → Mn2+ [cytosol] + H+ [cytosol]. manganese transport in via proton symport (EC 2.A.55.-.-), encoded by 152331_._3_._peg_._1254 or 152331_._3_._peg_._1272 or 152331_._3_._peg_._2014 or 152331_._3_._peg_._2242.
- Co2+ [cytosol] ⇌ Co2+ [extracellular]. cobalt transport in/out via permease (no H+), encoded by 152331_._3_._peg_._2013 or 152331_._3_._peg_._986.
- H2O [cytosol] + ATP [cytosol] + ARSENOBETAINE [extracellular] → ADP [cytosol] + Phosphate [cytosol] + H+ [cytosol] + ARSENOBETAINE [cytosol]. arsenobetaine transport in via ABC system, encoded by (152331_._3_._peg_._1420 or 152331_._3_._peg_._1911 or 152331_._3_._peg_._2199) and (152331_._3_._peg_._1420 or 152331_._3_._peg_._1912 or 152331_._3_._peg_._2199) and 152331_._3_._peg_._1910.
- H2O [cytosol] + ATP [cytosol] + L-Methionine S-oxide [extracellular] → ADP [cytosol] + Phosphate [cytosol] + H+ [cytosol] + L-Methionine S-oxide [cytosol]. L-methionine S-oxide transport via ABC system, encoded by (152331_._3_._peg_._1334 or 152331_._3_._peg_._693) and (152331_._3_._peg_._1335 or 152331_._3_._peg_._694).
- 2-Oxoglutarate [extracellular] + H+ [extracellular] ⇌ 2-Oxoglutarate [cytosol] + H+ [cytosol]. Transport of a-ketoglutarate, extracellular (EC 2.A.1.6.-), encoded by 152331_._3_._peg_._1247.
- H2O [cytosol] + ATP [cytosol] + Hg2+ [cytosol] → ADP [cytosol] + Phosphate [cytosol] + H+ [cytosol] + Hg2+ [extracellular]. Mercury (Hg+2) ABC transporter, encoded by 152331_._3_._peg_._119 or 152331_._3_._peg_._1797 or 152331_._3_._peg_._1972 or 152331_._3_._peg_._2208 or 152331_._3_._peg_._50 or 152331_._3_._peg_._64 or 152331_._3_._peg_._754.
- H2O [cytosol] + ATP [cytosol] + Ala-Leu [extracellular] → ADP [cytosol] + Phosphate [cytosol] + H+ [cytosol] + Ala-Leu [cytosol]. oligopeptide-transporting ATPase (EC 3.6.3.23, 3.A.1.5.-), encoded by (152331_._3_._peg_._1773 or 152331_._3_._peg_._2172) or (152331_._3_._peg_._1771 or 152331_._3_._peg_._2174) or (152331_._3_._peg_._1772 or 152331_._3_._peg_._2171) or (152331_._3_._peg_._1269 or 152331_._3_._peg_._1276 or 152331_._3_._peg_._1305 or 152331_._3_._peg_._1350 or 152331_._3_._peg_._144 or 152331_._3_._peg_._1591 or 152331_._3_._peg_._1768 or 152331_._3_._peg_._1769 or 152331_._3_._peg_._1981 or 152331_._3_._peg_._2046 or 152331_._3_._peg_._2069 or 152331_._3_._peg_._2175 or 152331_._3_._peg_._874 or 152331_._3_._peg_._959).
- H2O [cytosol] + ATP [cytosol] + gly-asp-L [extracellular] → ADP [cytosol] + Phosphate [cytosol] + H+ [cytosol] + gly-asp-L [cytosol]. oligopeptide-transporting ATPase (EC 3.6.3.23), encoded by (152331_._3_._peg_._1773 or 152331_._3_._peg_._2172) or (152331_._3_._peg_._1771 or 152331_._3_._peg_._2174) or (152331_._3_._peg_._1772 or 152331_._3_._peg_._2171) or (152331_._3_._peg_._1269 or 152331_._3_._peg_._1276 or 152331_._3_._peg_._1305 or 152331_._3_._peg_._1350 or 152331_._3_._peg_._144 or 152331_._3_._peg_._1591 or 152331_._3_._peg_._1768 or 152331_._3_._peg_._1769 or 152331_._3_._peg_._1981 or 152331_._3_._peg_._2046 or 152331_._3_._peg_._2069 or 152331_._3_._peg_._2175 or 152331_._3_._peg_._874 or 152331_._3_._peg_._959).
- 0.5 O2 [cytosol] + 2 H+ [cytosol] + Menaquinol 8 [cytosol] → H2O [cytosol] + 2 H+ [extracellular] + Menaquinone 8 [cytosol]. cytochrome oxidase bd (menaquinol-8: 2 protons), encoded by 152331_._3_._peg_._2331 or 152331_._3_._peg_._2330.
- H+ [extracellular] + HYXN [extracellular] ⇌ H+ [cytosol] + HYXN [cytosol]. Hypoxanthine ion-coupled transport, encoded by 152331_._3_._peg_._771.
- H2O [cytosol] + ATP [cytosol] + crotonobetaine [extracellular] → ADP [cytosol] + Phosphate [cytosol] + H+ [cytosol] + crotonobetaine [cytosol]. Crotono-betaine ABC transport, encoded by (152331_._3_._peg_._1420 or 152331_._3_._peg_._1911 or 152331_._3_._peg_._2199) and (152331_._3_._peg_._1420 or 152331_._3_._peg_._1912 or 152331_._3_._peg_._2199) and 152331_._3_._peg_._1910.
- H2O [cytosol] + ATP [cytosol] + gly-pro-L [extracellular] → ADP [cytosol] + Phosphate [cytosol] + H+ [cytosol] + gly-pro-L [cytosol]. Dipeptide transport via ABC system (gly-pro-L) (EC 3.A.1.5.-), encoded by (152331_._3_._peg_._1773 or 152331_._3_._peg_._2172) or (152331_._3_._peg_._1771 or 152331_._3_._peg_._2174) or (152331_._3_._peg_._1772 or 152331_._3_._peg_._2171) or (152331_._3_._peg_._1269 or 152331_._3_._peg_._1276 or 152331_._3_._peg_._1305 or 152331_._3_._peg_._1350 or 152331_._3_._peg_._144 or 152331_._3_._peg_._1591 or 152331_._3_._peg_._1768 or 152331_._3_._peg_._1769 or 152331_._3_._peg_._1981 or 152331_._3_._peg_._2046 or 152331_._3_._peg_._2069 or 152331_._3_._peg_._2175 or 152331_._3_._peg_._874 or 152331_._3_._peg_._959).
- H2O [cytosol] + ATP [cytosol] + Gly-Leu [extracellular] → ADP [cytosol] + Phosphate [cytosol] + H+ [cytosol] + Gly-Leu [cytosol]. Gly-Leu ABC transporters (EC 3.A.1.5.-), encoded by (152331_._3_._peg_._1773 or 152331_._3_._peg_._2172) or (152331_._3_._peg_._1771 or 152331_._3_._peg_._2174) or (152331_._3_._peg_._1772 or 152331_._3_._peg_._2171) or (152331_._3_._peg_._1269 or 152331_._3_._peg_._1276 or 152331_._3_._peg_._1305 or 152331_._3_._peg_._1350 or 152331_._3_._peg_._144 or 152331_._3_._peg_._1591 or 152331_._3_._peg_._1768 or 152331_._3_._peg_._1769 or 152331_._3_._peg_._1981 or 152331_._3_._peg_._2046 or 152331_._3_._peg_._2069 or 152331_._3_._peg_._2175 or 152331_._3_._peg_._874 or 152331_._3_._peg_._959).
- H2O [cytosol] + ATP [cytosol] + BIOT [extracellular] → ADP [cytosol] + Phosphate [cytosol] + H+ [cytosol] + BIOT [cytosol]. Biotin ABC transporter, encoded by 152331_._3_._peg_._1932.
- O2 [extracellular] ⇌ O2 [cytosol]. O2 transport via diffusion, no gene assigned.
- H2O [cytosol] + ATP [cytosol] + gly-glu-L [extracellular] → ADP [cytosol] + Phosphate [cytosol] + H+ [cytosol] + gly-glu-L [cytosol]. Dipeptide transport via ABC system (gly-glu), encoded by (152331_._3_._peg_._1773 or 152331_._3_._peg_._2172) or (152331_._3_._peg_._1771 or 152331_._3_._peg_._2174) or (152331_._3_._peg_._1772 or 152331_._3_._peg_._2171) or (152331_._3_._peg_._1269 or 152331_._3_._peg_._1276 or 152331_._3_._peg_._1305 or 152331_._3_._peg_._1350 or 152331_._3_._peg_._144 or 152331_._3_._peg_._1591 or 152331_._3_._peg_._1768 or 152331_._3_._peg_._1769 or 152331_._3_._peg_._1981 or 152331_._3_._peg_._2046 or 152331_._3_._peg_._2069 or 152331_._3_._peg_._2175 or 152331_._3_._peg_._874 or 152331_._3_._peg_._959).
- H2O [cytosol] + ATP [cytosol] + Ala-Gln [extracellular] → ADP [cytosol] + Phosphate [cytosol] + H+ [cytosol] + Ala-Gln [cytosol]. oligopeptide-transporting ATPase (EC 3.6.3.23, 3.A.1.5.-), encoded by (152331_._3_._peg_._1773 or 152331_._3_._peg_._2172) or (152331_._3_._peg_._1771 or 152331_._3_._peg_._2174) or (152331_._3_._peg_._1772 or 152331_._3_._peg_._2171) or (152331_._3_._peg_._1269 or 152331_._3_._peg_._1276 or 152331_._3_._peg_._1305 or 152331_._3_._peg_._1350 or 152331_._3_._peg_._144 or 152331_._3_._peg_._1591 or 152331_._3_._peg_._1768 or 152331_._3_._peg_._1769 or 152331_._3_._peg_._1981 or 152331_._3_._peg_._2046 or 152331_._3_._peg_._2069 or 152331_._3_._peg_._2175 or 152331_._3_._peg_._874 or 152331_._3_._peg_._959).
- H+ [extracellular] + Uracil [extracellular] ⇌ H+ [cytosol] + Uracil [cytosol]. Uracil permease (EC 2.A.40.-.-), encoded by (152331_._3_._peg_._1486 or 152331_._3_._peg_._2224) or 152331_._3_._peg_._1710.
- H2O [cytosol] + ATP [cytosol] + L-Glutamine [extracellular] → ADP [cytosol] + Phosphate [cytosol] + L-Glutamine [cytosol] + H+ [cytosol]. ATP phosphohydrolase (polar-amino-acid-importing) (EC 3.6.3.21, 7.4.2.1), encoded by 152331_._3_._peg_._1758.
- H2O [cytosol] + ATP [cytosol] + met-L-ala-L [extracellular] → ADP [cytosol] + Phosphate [cytosol] + H+ [cytosol] + met-L-ala-L [cytosol]. Dipeptide transport via ABC system (met-ala) (EC 3.A.1.5.-), encoded by (152331_._3_._peg_._1773 or 152331_._3_._peg_._2172) or (152331_._3_._peg_._1771 or 152331_._3_._peg_._2174) or (152331_._3_._peg_._1772 or 152331_._3_._peg_._2171) or (152331_._3_._peg_._1269 or 152331_._3_._peg_._1276 or 152331_._3_._peg_._1305 or 152331_._3_._peg_._1350 or 152331_._3_._peg_._144 or 152331_._3_._peg_._1591 or 152331_._3_._peg_._1768 or 152331_._3_._peg_._1769 or 152331_._3_._peg_._1981 or 152331_._3_._peg_._2046 or 152331_._3_._peg_._2069 or 152331_._3_._peg_._2175 or 152331_._3_._peg_._874 or 152331_._3_._peg_._959).
- H2O [cytosol] + ATP [cytosol] + gly-asn-L [extracellular] → ADP [cytosol] + Phosphate [cytosol] + H+ [cytosol] + gly-asn-L [cytosol]. Dipeptide transport via ABC system (gly-asn) (EC 3.A.1.5.-), encoded by (152331_._3_._peg_._1773 or 152331_._3_._peg_._2172) or (152331_._3_._peg_._1771 or 152331_._3_._peg_._2174) or (152331_._3_._peg_._1772 or 152331_._3_._peg_._2171) or (152331_._3_._peg_._1269 or 152331_._3_._peg_._1276 or 152331_._3_._peg_._1305 or 152331_._3_._peg_._1350 or 152331_._3_._peg_._144 or 152331_._3_._peg_._1591 or 152331_._3_._peg_._1768 or 152331_._3_._peg_._1769 or 152331_._3_._peg_._1981 or 152331_._3_._peg_._2046 or 152331_._3_._peg_._2069 or 152331_._3_._peg_._2175 or 152331_._3_._peg_._874 or 152331_._3_._peg_._959).
- K+ [extracellular] ⇌ K+ [cytosol]. Potassium uptake (EC 1.A.1.-.-), encoded by 152331_._3_._peg_._630.
- H2O [cytosol] + ATP [cytosol] + Ala-His [extracellular] → ADP [cytosol] + Phosphate [cytosol] + H+ [cytosol] + Ala-His [cytosol]. oligopeptide-transporting ATPase (EC 3.6.3.23, 3.A.1.5.-), encoded by (152331_._3_._peg_._1773 or 152331_._3_._peg_._2172) or (152331_._3_._peg_._1771 or 152331_._3_._peg_._2174) or (152331_._3_._peg_._1772 or 152331_._3_._peg_._2171) or (152331_._3_._peg_._1269 or 152331_._3_._peg_._1276 or 152331_._3_._peg_._1305 or 152331_._3_._peg_._1350 or 152331_._3_._peg_._144 or 152331_._3_._peg_._1591 or 152331_._3_._peg_._1768 or 152331_._3_._peg_._1769 or 152331_._3_._peg_._1981 or 152331_._3_._peg_._2046 or 152331_._3_._peg_._2069 or 152331_._3_._peg_._2175 or 152331_._3_._peg_._874 or 152331_._3_._peg_._959).
- H2O [cytosol] + ATP [cytosol] + Thiamin [extracellular] → ADP [cytosol] + Phosphate [cytosol] + H+ [cytosol] + Thiamin [cytosol]. thiamine transport via ABC system (EC 7.6.2.p), encoded by 152331_._3_._peg_._1376 and 152331_._3_._peg_._1377.
- CO2 [extracellular] ⇌ CO2 [cytosol]. CO2 transporter via diffusion, no gene assigned.
- H2O [cytosol] + ATP [cytosol] + L-Valine [extracellular] → ADP [cytosol] + Phosphate [cytosol] + H+ [cytosol] + L-Valine [cytosol]. nonpolar-amino-acid-transporting ATPase (EC 3.6.3.22), no gene assigned.
- L-Tryptophan [extracellular] + H+ [extracellular] → L-Tryptophan [cytosol] + H+ [cytosol]. L-tryptophan transport in via proton symport (EC 2.A.3.1.-), no gene assigned.
- Ca2+ [extracellular] + H+ [cytosol] → Ca2+ [cytosol] + H+ [extracellular]. calcium transport in/out via proton antiporter (EC 2.A.19.-.-), no gene assigned.
- Sulfate [extracellular] + H+ [extracellular] → Sulfate [cytosol] + H+ [cytosol]. sulfate transport in via proton symport (EC 2.A.53.-.-), no gene assigned.
- PAN [extracellular] + Na+ [extracellular] → PAN [cytosol] + Na+ [cytosol]. Pantothenate sodium symporter, no gene assigned.
- H+ [extracellular] + Folate [extracellular] → H+ [cytosol] + Folate [cytosol]. folate transport via proton simport, no gene assigned.
- dGTP [extracellular] → dGTP [cytosol]. Dinucleoside transport (dGTP), no gene assigned.
- H2O [cytosol] + ATP [cytosol] + L-Isoleucine [extracellular] → ADP [cytosol] + Phosphate [cytosol] + H+ [cytosol] + L-Isoleucine [cytosol]. nonpolar-amino-acid-transporting ATPase (EC 3.6.3.22), no gene assigned.
- Cl- [extracellular] → Cl- [cytosol]. chlorideion transport out via diffusion, no gene assigned.
- H2O [cytosol] + ATP [cytosol] + Spermidine [extracellular] → ADP [cytosol] + Phosphate [cytosol] + H+ [cytosol] + Spermidine [cytosol]. spermidine transport via ABC system (EC 3.6.3.31), no gene assigned.
- H+ [extracellular] + 4-Hydroxybenzoate [extracellular] → H+ [cytosol] + 4-Hydroxybenzoate [cytosol]. 4-Hydroxybenzoate transport via proton symport, no gene assigned.
- H+ [extracellular] + ocdca [extracellular] → H+ [cytosol] + ocdca [cytosol]. Octadecanoate transport via proton symport, no gene assigned.
- Nicotinamide ribonucleotide [extracellular] → Nicotinamide ribonucleotide [cytosol]. NMN permease, no gene assigned.
- NAD [cytosol] + 2.8 H+ [extracellular] + 2-Demethylmenaquinol 8 [cytosol] → NADH [cytosol] + 3.8 H+ [cytosol] + 2-Demethylmenaquinone 8 [cytosol]. NADH dehydrogenase (demethylmenaquinone-8 & 2.8 protons) (EC 1.6.5.3), no gene assigned.
- Menaquinone 7 [extracellular] → Menaquinone 7 [cytosol]. Menaquinone transport, no gene assigned.
- H2O [cytosol] + ATP [cytosol] + Heme [extracellular] → ADP [cytosol] + Phosphate [cytosol] + Heme [cytosol] + H+ [cytosol]. Heme transport via ABC system, no gene assigned.
- H2O [cytosol] + ATP [cytosol] + Cu2+ [extracellular] → ADP [cytosol] + Phosphate [cytosol] + Cu2+ [cytosol] + H+ [cytosol]. Copper transport via ABC system, encoded by 152331_._3_._peg_._119 or 152331_._3_._peg_._1797 or 152331_._3_._peg_._1972 or 152331_._3_._peg_._2208 or 152331_._3_._peg_._50 or 152331_._3_._peg_._64 or 152331_._3_._peg_._754.
- H2O [cytosol] + ATP [cytosol] + Cu2+ [cytosol] → ADP [cytosol] + Phosphate [cytosol] + Cu2+ [extracellular] + H+ [cytosol]. Copper-transporting ATPase (EC 3.6.3.-, 3.6.3.4, 3.A.3.-.-), encoded by 152331_._3_._peg_._119 or 152331_._3_._peg_._1797 or 152331_._3_._peg_._1972 or 152331_._3_._peg_._2208 or 152331_._3_._peg_._50 or 152331_._3_._peg_._64 or 152331_._3_._peg_._754.
- H2O [cytosol] + ATP [cytosol] + Mg [extracellular] → ADP [cytosol] + Phosphate [cytosol] + H+ [cytosol] + Mg [cytosol]. Mg2+-importing ATPase (EC 3.6.3.2, 7.2.2.m), no gene assigned.
- Mg [cytosol] ⇌ Mg [extracellular]. magnesium transport in/out via permease (no H+) (EC 1.A.35.-.-), encoded by 152331_._3_._peg_._2013 or 152331_._3_._peg_._986.

Genes: 152331_._3_._peg_._2331, 152331_._3_._peg_._1334, 152331_._3_._peg_._693, 152331_._3_._peg_._1335, 152331_._3_._peg_._694, 152331_._3_._peg_._119, 152331_._3_._peg_._1797, 152331_._3_._peg_._1972, 152331_._3_._peg_._2208, 152331_._3_._peg_._50, 152331_._3_._peg_._64, 152331_._3_._peg_._754, 152331_._3_._peg_._617, 152331_._3_._peg_._807, 152331_._3_._peg_._987, 152331_._3_._peg_._1773, 152331_._3_._peg_._2172, 152331_._3_._peg_._1771, 152331_._3_._peg_._2174, 152331_._3_._peg_._1772, 152331_._3_._peg_._2171, 152331_._3_._peg_._1269, 152331_._3_._peg_._1276, 152331_._3_._peg_._1305, 152331_._3_._peg_._1350, 152331_._3_._peg_._144, 152331_._3_._peg_._1591, 152331_._3_._peg_._1768, 152331_._3_._peg_._1769, 152331_._3_._peg_._1981, 152331_._3_._peg_._2046, 152331_._3_._peg_._2069, 152331_._3_._peg_._2175, 152331_._3_._peg_._874, 152331_._3_._peg_._959, 152331_._3_._peg_._1965, 152331_._3_._peg_._1284, 152331_._3_._peg_._1282, 152331_._3_._peg_._1283, 152331_._3_._peg_._82, 152331_._3_._peg_._1746, 152331_._3_._peg_._1747, 152331_._3_._peg_._1748, 152331_._3_._peg_._1244, 152331_._3_._peg_._382, 152331_._3_._peg_._1935, 152331_._3_._peg_._2250, 152331_._3_._peg_._1307, 152331_._3_._peg_._1718, 152331_._3_._peg_._2392, 152331_._3_._peg_._189, 152331_._3_._peg_._190, 152331_._3_._peg_._850, 152331_._3_._peg_._851, 152331_._3_._peg_._191, 152331_._3_._peg_._849, 152331_._3_._peg_._192, 152331_._3_._peg_._848, 152331_._3_._peg_._193, 152331_._3_._peg_._392, 152331_._3_._peg_._847, 152331_._3_._peg_._2330, 152331_._3_._peg_._2311, 152331_._3_._peg_._856, 152331_._3_._peg_._1737, 152331_._3_._peg_._2549, 152331_._3_._peg_._375, 152331_._3_._peg_._1420, 152331_._3_._peg_._1911, 152331_._3_._peg_._2199, 152331_._3_._peg_._1912, 152331_._3_._peg_._1910, 152331_._3_._peg_._2016, 152331_._3_._peg_._2401, 152331_._3_._peg_._1486, 152331_._3_._peg_._2224, 152331_._3_._peg_._532, 152331_._3_._peg_._259, 152331_._3_._peg_._260, 152331_._3_._peg_._261, 152331_._3_._peg_._1850, 152331_._3_._peg_._1751, 152331_._3_._peg_._865, 152331_._3_._peg_._1011, 152331_._3_._peg_._1455, 152331_._3_._peg_._899, 152331_._3_._peg_._1254, 152331_._3_._peg_._1272, 152331_._3_._peg_._2014, 152331_._3_._peg_._2242, 152331_._3_._peg_._2013, 152331_._3_._peg_._986, 152331_._3_._peg_._1247, 152331_._3_._peg_._771, 152331_._3_._peg_._1932, 152331_._3_._peg_._1710, 152331_._3_._peg_._1758, 152331_._3_._peg_._630, 152331_._3_._peg_._1376, 152331_._3_._peg_._1377

Subsystem: Transport